Exchange and demand reactions in Pseudomonas putida KT2440
Subsystem of m9-EX_glc_e:7.44Context_Model (extrevaro/e-merlin), a genome-scale metabolic model of Pseudomonas putida KT2440. It holds 24 reactions.

Boundary reactions, extracellular space, both ways: Calcium; Cob(I)alamin; Chloride; CO2; Co2+; Copper; Fe2+; D-Glucose; H2O; H+; Potassium; Magnesium; Manganese; Molybdate; Sodium; Ammonium; Nickel; Phosphate; Sulfate; Zinc.

Boundary reactions, extracellular space, leaves the system: D-Gluconate; Glycolate C2H3O3; Methanol.

Boundary reactions, extracellular space, enters the system: O2.